# Metabolic pathways - Anaerobacillus isosaccharinicus (part 2 of 8)
KEGG pathway aia01100
Organism: Anaerobacillus isosaccharinicus (Prokaryotes > Bacteria > Bacilli > Anaerobacillus)
Projected from a reference pathway through KEGG orthologs, so not all of it need apply to this organism.

[Glycolysis (Embden-Meyerhof pathway), glucose => pyruvate (module M00001, complete in this genome)]
1) alpha-D-Glucose <=> alpha-D-Glucose 6-phosphate. ATP + alpha-D-Glucose <=> ADP + alpha-D-Glucose 6-phosphate (R01786, EC 2.7.1.2). Catalysed by glucokinase: AWH56_000005, AWH56_005675.
2) alpha-D-Glucose 6-phosphate <=> D-Fructose 6-phosphate (R13199, EC 5.3.1.9). Catalysed by glucose-6-phosphate isomerase: AWH56_012030.
3) D-Fructose 6-phosphate <=> D-Fructose 1,6-bisphosphate. ATP + D-Fructose 6-phosphate <=> ADP + D-Fructose 1,6-bisphosphate (R00756, EC 2.7.1.11). Catalysed by 6-phosphofructokinase 1: pfkA (AWH56_014270), pfkA (AWH56_015330).
4) D-Fructose 1,6-bisphosphate <=> Glycerone phosphate + D-Glyceraldehyde 3-phosphate (R01068, EC 4.1.2.13). Catalysed by fructose-bisphosphate aldolase, class II: AWH56_006430.
5) Glycerone phosphate <=> D-Glyceraldehyde 3-phosphate. D-Glyceraldehyde 3-phosphate <=> Glycerone phosphate (R01015, EC 5.3.1.1). Catalysed by triosephosphate isomerase (TIM): tpiA (AWH56_004640).
6) D-Glyceraldehyde 3-phosphate <=> 3-Phospho-D-glyceroyl phosphate. D-Glyceraldehyde 3-phosphate + Orthophosphate + NAD+ <=> 3-Phospho-D-glyceroyl phosphate + NADH + H+ (R01061, EC 1.2.1.12, 1.2.1.59). Catalysed by glyceraldehyde 3-phosphate dehydrogenase (phosphorylating): gap (AWH56_004650); glyceraldehyde-3-phosphate dehydrogenase (NAD(P)+) (phosphorylating): AWH56_014365. Alternatively: D-Glyceraldehyde 3-phosphate + Orthophosphate + NADP+ <=> 3-Phospho-D-glyceroyl phosphate + NADPH + H+ (R01063, EC 1.2.1.59). Catalysed by glyceraldehyde-3-phosphate dehydrogenase (NAD(P)+) (phosphorylating): AWH56_014365.
7) 3-Phospho-D-glyceroyl phosphate <=> 3-Phospho-D-glycerate. ATP + 3-Phospho-D-glycerate <=> ADP + 3-Phospho-D-glyceroyl phosphate (R01512, EC 2.7.2.3). Catalysed by phosphoglycerate kinase: AWH56_004645.
8) 3-Phospho-D-glycerate <=> 2-Phospho-D-glycerate. 2-Phospho-D-glycerate <=> 3-Phospho-D-glycerate (R01518, EC 5.4.2.12). Catalysed by 2,3-bisphosphoglycerate-independent phosphoglycerate mutase: gpmI (AWH56_004635).
9) 2-Phospho-D-glycerate <=> Phosphoenolpyruvate. 2-Phospho-D-glycerate <=> Phosphoenolpyruvate + H2O (R00658, EC 4.2.1.11). Catalysed by enolase 1/2/3: eno (AWH56_004630).
10) Phosphoenolpyruvate <=> Pyruvate. ATP + Pyruvate <=> ADP + Phosphoenolpyruvate (R00200, EC 2.7.1.40). Catalysed by pyruvate kinase: pyk (AWH56_014275).

[Histidine biosynthesis, PRPP => histidine (module M00026, complete in this genome)]
1) 5-Phospho-alpha-D-ribose 1-diphosphate <=> 1-(5-Phospho-D-ribosyl)-ATP. 1-(5-Phospho-D-ribosyl)-ATP + Diphosphate <=> ATP + 5-Phospho-alpha-D-ribose 1-diphosphate (R01071, EC 2.4.2.17). Catalysed by ATP phosphoribosyltransferase: hisG (AWH56_004740); ATP phosphoribosyltransferase regulatory subunit: AWH56_004745.
2) 1-(5-Phospho-D-ribosyl)-ATP <=> Phosphoribosyl-AMP. 1-(5-Phospho-D-ribosyl)-ATP + H2O <=> Phosphoribosyl-AMP + Diphosphate (R04035, EC 3.6.1.31). Catalysed by phosphoribosyl-AMP cyclohydrolase / phosphoribosyl-ATP pyrophosphohydrolase: hisIE (AWH56_004710).
3) Phosphoribosyl-AMP <=> 5-(5-Phospho-D-ribosylaminoformimino)-1-(5-phosphoribosyl)-imidazole-4-carboxamide. Phosphoribosyl-AMP + H2O <=> 5-(5-Phospho-D-ribosylaminoformimino)-1-(5-phosphoribosyl)-imidazole-4-carboxamide (R04037, EC 3.5.4.19). Catalysed by phosphoribosyl-AMP cyclohydrolase / phosphoribosyl-ATP pyrophosphohydrolase: hisIE.
4) 5-(5-Phospho-D-ribosylaminoformimino)-1-(5-phosphoribosyl)-imidazole-4-carboxamide <=> N-(5'-Phospho-D-1'-ribulosylformimino)-5-amino-1-(5''-phospho-D-ribosyl)-4-imidazolecarboxamide (R04640, EC 5.3.1.16). Catalysed by phosphoribosylformimino-5-aminoimidazole carboxamide ribotide isomerase: hisA (AWH56_004720).
5) N-(5'-Phospho-D-1'-ribulosylformimino)-5-amino-1-(5''-phospho-D-ribosyl)-4-imidazolecarboxamide <=> D-erythro-1-(Imidazol-4-yl)glycerol 3-phosphate. N-(5'-Phospho-D-1'-ribulosylformimino)-5-amino-1-(5''-phospho-D-ribosyl)-4-imidazolecarboxamide + L-Glutamine <=> D-erythro-1-(Imidazol-4-yl)glycerol 3-phosphate + 1-(5'-Phosphoribosyl)-5-amino-4-imidazolecarboxamide + L-Glutamate (R04558, EC 4.3.2.10). Catalysed by imidazole glycerol-phosphate synthase subunit HisF: hisF (AWH56_004715); imidazole glycerol-phosphate synthase subunit HisH: hisH (AWH56_004725).
6) D-erythro-1-(Imidazol-4-yl)glycerol 3-phosphate <=> 3-(Imidazol-4-yl)-2-oxopropyl phosphate. D-erythro-1-(Imidazol-4-yl)glycerol 3-phosphate <=> 3-(Imidazol-4-yl)-2-oxopropyl phosphate + H2O (R03457, EC 4.2.1.19). Catalysed by imidazoleglycerol-phosphate dehydratase: hisB (AWH56_004730).
7) 3-(Imidazol-4-yl)-2-oxopropyl phosphate <=> L-Histidinol phosphate. L-Histidinol phosphate + 2-Oxoglutarate <=> 3-(Imidazol-4-yl)-2-oxopropyl phosphate + L-Glutamate (R03243, EC 2.6.1.9). Catalysed by histidinol-phosphate aminotransferase: hisC (AWH56_024835).
8) L-Histidinol phosphate <=> L-Histidinol. L-Histidinol phosphate + H2O <=> L-Histidinol + Orthophosphate (R03013, EC 3.1.3.15). Catalysed by histidinol-phosphatase (PHP family): AWH56_006665, AWH56_025180.
9) L-Histidinol <=> L-Histidinal. L-Histidinol + NAD+ <=> L-Histidinal + NADH + H+ (R03012, EC 1.1.1.23). Catalysed by histidinol dehydrogenase: hisD (AWH56_004735).
10) L-Histidinal <=> L-Histidine. L-Histidinal + H2O + NAD+ <=> L-Histidine + NADH + H+ (R01163, EC 1.1.1.23). Catalysed by histidinol dehydrogenase: hisD.

[Lysine biosynthesis, acetyl-DAP pathway, aspartate => lysine (module M00525, complete in this genome)]
1) L-Aspartate <=> 4-Phospho-L-aspartate. ATP + L-Aspartate <=> ADP + 4-Phospho-L-aspartate (R00480, EC 2.7.2.4). Catalysed by aspartate kinase: AWH56_014580, dapG (AWH56_017610), AWH56_025770.
2) 4-Phospho-L-aspartate <=> L-Aspartate 4-semialdehyde. L-Aspartate 4-semialdehyde + Orthophosphate + NADP+ <=> 4-Phospho-L-aspartate + NADPH + H+ (R02291, EC 1.2.1.11). Catalysed by aspartate-semialdehyde dehydrogenase: asd (AWH56_017605).
3) L-Aspartate 4-semialdehyde <=> (2S,4S)-4-Hydroxy-2,3,4,5-tetrahydrodipicolinate. L-Aspartate 4-semialdehyde + Pyruvate <=> (2S,4S)-4-Hydroxy-2,3,4,5-tetrahydrodipicolinate + H2O (R10147, EC 4.3.3.7). Catalysed by 4-hydroxy-tetrahydrodipicolinate synthase: dapA (AWH56_017615), dapA (AWH56_019825).
4) (2S,4S)-4-Hydroxy-2,3,4,5-tetrahydrodipicolinate <=> 2,3,4,5-Tetrahydrodipicolinate. 2,3,4,5-Tetrahydrodipicolinate + NAD+ + H2O <=> (2S,4S)-4-Hydroxy-2,3,4,5-tetrahydrodipicolinate + NADH + H+ (R04198, EC 1.17.1.8). Catalysed by 4-hydroxy-tetrahydrodipicolinate reductase: dapB (AWH56_024755). Alternatively: 2,3,4,5-Tetrahydrodipicolinate + NADP+ + H2O <=> (2S,4S)-4-Hydroxy-2,3,4,5-tetrahydrodipicolinate + NADPH + H+ (R04199, EC 1.17.1.8). Catalysed by 4-hydroxy-tetrahydrodipicolinate reductase: dapB.
5) 2,3,4,5-Tetrahydrodipicolinate <=> N-Acetyl-L-2-amino-6-oxopimelate. 2,3,4,5-Tetrahydrodipicolinate + Acetyl-CoA + H2O <=> N-Acetyl-L-2-amino-6-oxopimelate + CoA (R04364, EC 2.3.1.89). Catalysed by tetrahydrodipicolinate N-acetyltransferase: dapD (AWH56_016360).
6) N-Acetyl-L-2-amino-6-oxopimelate <=> N6-Acetyl-LL-2,6-diaminoheptanedioate. N6-Acetyl-LL-2,6-diaminoheptanedioate + 2-Oxoglutarate <=> N-Acetyl-L-2-amino-6-oxopimelate + L-Glutamate (R04467, EC 2.6.1.-). Catalysed by aminotransferase: AWH56_024050.
7) N6-Acetyl-LL-2,6-diaminoheptanedioate <=> LL-2,6-Diaminoheptanedioate. N6-Acetyl-LL-2,6-diaminoheptanedioate + H2O <=> Acetate + LL-2,6-Diaminoheptanedioate (R02733, EC 3.5.1.47). Catalysed by N-acetyldiaminopimelate deacetylase: AWH56_016365.
8) LL-2,6-Diaminoheptanedioate <=> meso-2,6-Diaminoheptanedioate (R02735, EC 5.1.1.7). Catalysed by diaminopimelate epimerase: dapF (AWH56_011000).
9) meso-2,6-Diaminoheptanedioate <=> L-Lysine. meso-2,6-Diaminoheptanedioate <=> L-Lysine + CO2 (R00451, EC 4.1.1.20). Catalysed by diaminopimelate decarboxylase: AWH56_019655, lysA (AWH56_025410).

[Methionine biosynthesis, aspartate => homoserine => methionine (module M00017, complete in this genome)]
1) L-Aspartate <=> 4-Phospho-L-aspartate. Reaction R00480 (AWH56_014580, dapG, AWH56_025770), as in step 1 of module M00525.
2) 4-Phospho-L-aspartate <=> L-Aspartate 4-semialdehyde. Reaction R02291 (asd), as in step 2 of module M00525.
3) L-Aspartate 4-semialdehyde <=> L-Homoserine. L-Homoserine + NAD+ <=> L-Aspartate 4-semialdehyde + NADH + H+ (R01773, EC 1.1.1.3). Catalysed by homoserine dehydrogenase: AWH56_000980, AWH56_010955. Alternatively: L-Homoserine + NADP+ <=> L-Aspartate 4-semialdehyde + NADPH + H+ (R01775, EC 1.1.1.3). Catalysed by homoserine dehydrogenase: AWH56_000980, AWH56_010955.
4) L-Homoserine <=> O-Succinyl-L-homoserine. Succinyl-CoA + L-Homoserine <=> CoA + O-Succinyl-L-homoserine (R01777, EC 2.3.1.46). Catalysed by homoserine O-succinyltransferase/O-acetyltransferase: metA (AWH56_019115).
5) O-Succinyl-L-homoserine <=> L-Cystathionine. O-Succinyl-L-homoserine + L-Cysteine <=> L-Cystathionine + Succinate (R03260, EC 2.5.1.48). Catalysed by cystathionine gamma-synthase: AWH56_025040.
6) From the product of step 3: L-Homoserine <=> O-Phospho-L-homoserine. ATP + L-Homoserine <=> ADP + O-Phospho-L-homoserine (R01771, EC 2.7.1.39). Catalysed by homoserine kinase: thrB (AWH56_010965).
7) O-Phospho-L-homoserine <=> L-Cystathionine. Reaction R13363. No gene is listed for this step.
8) L-Cystathionine <=> L-Homocysteine. L-Cystathionine + H2O <=> L-Homocysteine + Ammonia + Pyruvate (R01286, EC 4.4.1.13). Catalysed by cysteine-S-conjugate beta-lyase: metC (AWH56_025035).
9) L-Homocysteine <=> L-Methionine. 5-Methyltetrahydrofolate + L-Homocysteine <=> Tetrahydrofolate + L-Methionine (R00946, EC 2.1.1.13). Catalysed by 5-methyltetrahydrofolate--homocysteine methyltransferase: metH (AWH56_025025); methionine synthase / methylenetetrahydrofolate reductase (NADH): AWH56_025030. Alternatively: 5-Methyltetrahydropteroyltri-L-glutamate + L-Homocysteine <=> Tetrahydropteroyltri-L-glutamate + L-Methionine (R04405, EC 2.1.1.14). Catalysed by 5-methyltetrahydropteroyltriglutamate--homocysteine methyltransferase: AWH56_016295.

[Riboflavin biosynthesis, plants and bacteria, GTP => riboflavin/FMN/FAD (module M00125, complete in this genome)]
1) GTP <=> 2,5-Diamino-6-(5-phospho-D-ribosylamino)pyrimidin-4(3H)-one. GTP + 4 H2O <=> Formate + 2,5-Diamino-6-(5-phospho-D-ribosylamino)pyrimidin-4(3H)-one + 2 Orthophosphate (R00425, EC 3.5.4.25). Catalysed by GTP cyclohydrolase II: AWH56_021760; 3,4-dihydroxy 2-butanone 4-phosphate synthase / GTP cyclohydrolase II: AWH56_025385.
2) 2,5-Diamino-6-(5-phospho-D-ribosylamino)pyrimidin-4(3H)-one <=> 5-Amino-6-(5'-phosphoribosylamino)uracil. 2,5-Diamino-6-(5-phospho-D-ribosylamino)pyrimidin-4(3H)-one + H2O <=> 5-Amino-6-(5'-phosphoribosylamino)uracil + Ammonia (R03459, EC 3.5.4.26). Catalysed by diaminohydroxyphosphoribosylaminopyrimidine deaminase / 5-amino-6-(5-phosphoribosylamino)uracil reductase: ribD (AWH56_025395).
3) 5-Amino-6-(5'-phosphoribosylamino)uracil <=> 5-Amino-6-(5'-phospho-D-ribitylamino)uracil. 5-Amino-6-(5'-phospho-D-ribitylamino)uracil + NADP+ <=> 5-Amino-6-(5'-phosphoribosylamino)uracil + NADPH + H+ (R03458, EC 1.1.1.193). Catalysed by diaminohydroxyphosphoribosylaminopyrimidine deaminase / 5-amino-6-(5-phosphoribosylamino)uracil reductase: ribD.
4) 5-Amino-6-(5'-phospho-D-ribitylamino)uracil <=> 5-Amino-6-(1-D-ribitylamino)uracil. 5-Amino-6-(5'-phospho-D-ribitylamino)uracil + H2O <=> 5-Amino-6-(1-D-ribitylamino)uracil + Orthophosphate (R07280, EC 3.1.3.104). Catalysed by 5-amino-6-(5-phospho-D-ribitylamino)uracil phosphatase: AWH56_015420.
5) New starting compound: D-Ribulose 5-phosphate <=> L-3,4-Dihydroxybutan-2-one 4-phosphate. D-Ribulose 5-phosphate <=> L-3,4-Dihydroxybutan-2-one 4-phosphate + Formate (R07281, EC 4.1.99.12). Catalysed by 3,4-dihydroxy 2-butanone 4-phosphate synthase / GTP cyclohydrolase II: AWH56_025385.
6) 5-Amino-6-(1-D-ribitylamino)uracil + L-3,4-Dihydroxybutan-2-one 4-phosphate <=> 6,7-Dimethyl-8-(D-ribityl)lumazine. 5-Amino-6-(1-D-ribitylamino)uracil + L-3,4-Dihydroxybutan-2-one 4-phosphate <=> 6,7-Dimethyl-8-(D-ribityl)lumazine + 2 H2O + Orthophosphate (R04457, EC 2.5.1.78). Catalysed by 6,7-dimethyl-8-ribityllumazine synthase: ribE (AWH56_025380).
7) 6,7-Dimethyl-8-(D-ribityl)lumazine <=> Riboflavin. 2 6,7-Dimethyl-8-(D-ribityl)lumazine <=> Riboflavin + 5-Amino-6-(1-D-ribitylamino)uracil (R00066, EC 2.5.1.9). Catalysed by riboflavin synthase: ribE (AWH56_025390).
8) Riboflavin <=> FMN. ATP + Riboflavin <=> ADP + FMN (R00549, EC 2.7.1.26). Catalysed by riboflavin kinase / FMN adenylyltransferase: ribF (AWH56_017565).
9) FMN <=> FAD. ATP + FMN <=> Diphosphate + FAD (R00161, EC 2.7.7.2). Catalysed by riboflavin kinase / FMN adenylyltransferase: ribF.

[Gluconeogenesis, oxaloacetate => fructose-6P (module M00003, complete in this genome)]
1) Oxaloacetate <=> Phosphoenolpyruvate. ATP + Oxaloacetate <=> ADP + Phosphoenolpyruvate + CO2 (R00341, EC 4.1.1.49). Catalysed by phosphoenolpyruvate carboxykinase (ATP): pckA (AWH56_013440).
2) Phosphoenolpyruvate <=> 2-Phospho-D-glycerate. Reaction R00658 (eno), as in step 9 of module M00001.
3) 2-Phospho-D-glycerate <=> 3-Phospho-D-glycerate. Reaction R01518 (gpmI), as in step 8 of module M00001.
4) 3-Phospho-D-glycerate <=> 3-Phospho-D-glyceroyl phosphate. Reaction R01512 (AWH56_004645), as in step 7 of module M00001.
5) 3-Phospho-D-glyceroyl phosphate <=> D-Glyceraldehyde 3-phosphate. Reaction R01061 (gap, AWH56_014365), as in step 6 of module M00001. Alternatively: Reaction R01063 (AWH56_014365), as in step 6 of module M00001.
6) D-Glyceraldehyde 3-phosphate <=> Glycerone phosphate. Reaction R01015 (tpiA), as in step 5 of module M00001.
7) Glycerone phosphate + D-Glyceraldehyde 3-phosphate <=> D-Fructose 1,6-bisphosphate. Reaction R01068 (AWH56_006430), as in step 4 of module M00001.
8) D-Fructose 1,6-bisphosphate <=> D-Fructose 6-phosphate. D-Fructose 1,6-bisphosphate + H2O <=> D-Fructose 6-phosphate + Orthophosphate (R00762, EC 3.1.3.11). Catalysed by fructose-1,6-bisphosphatase II: glpX (AWH56_006415), glpX (AWH56_010910).

[C5 isoprenoid biosynthesis, non-mevalonate pathway (module M00096, complete in this genome)]
1) D-Glyceraldehyde 3-phosphate + Pyruvate <=> 1-Deoxy-D-xylulose 5-phosphate. Pyruvate + D-Glyceraldehyde 3-phosphate <=> 1-Deoxy-D-xylulose 5-phosphate + CO2 (R05636, EC 2.2.1.7). Catalysed by 1-deoxy-D-xylulose-5-phosphate synthase: dxs (AWH56_026060).
2) 1-Deoxy-D-xylulose 5-phosphate <=> 2-C-Methyl-D-erythritol 4-phosphate. 2-C-Methyl-D-erythritol 4-phosphate + NADP+ <=> 1-Deoxy-D-xylulose 5-phosphate + NADPH + H+ (R05688, EC 1.1.1.267). Catalysed by 1-deoxy-D-xylulose-5-phosphate reductoisomerase: dxr (AWH56_017500).
3) 2-C-Methyl-D-erythritol 4-phosphate <=> 4-(Cytidine 5'-diphospho)-2-C-methyl-D-erythritol. 2-C-Methyl-D-erythritol 4-phosphate + CTP <=> 4-(Cytidine 5'-diphospho)-2-C-methyl-D-erythritol + Diphosphate (R05633, EC 2.7.7.60). Catalysed by 2-C-methyl-D-erythritol 4-phosphate cytidylyltransferase: ispD (AWH56_007875).
4) 4-(Cytidine 5'-diphospho)-2-C-methyl-D-erythritol <=> 2-Phospho-4-(cytidine 5'-diphospho)-2-C-methyl-D-erythritol. 4-(Cytidine 5'-diphospho)-2-C-methyl-D-erythritol + ATP <=> 2-Phospho-4-(cytidine 5'-diphospho)-2-C-methyl-D-erythritol + ADP (R05634, EC 2.7.1.148). Catalysed by 4-diphosphocytidyl-2-C-methyl-D-erythritol kinase: ispE (AWH56_007540).
5) 2-Phospho-4-(cytidine 5'-diphospho)-2-C-methyl-D-erythritol <=> 2-C-Methyl-D-erythritol 2,4-cyclodiphosphate. 2-Phospho-4-(cytidine 5'-diphospho)-2-C-methyl-D-erythritol <=> 2-C-Methyl-D-erythritol 2,4-cyclodiphosphate + CMP (R05637, EC 4.6.1.12). Catalysed by 2-C-methyl-D-erythritol 2,4-cyclodiphosphate synthase: ispF (AWH56_007880).
6) 2-C-Methyl-D-erythritol 2,4-cyclodiphosphate <=> 1-Hydroxy-2-methyl-2-butenyl 4-diphosphate. 2-C-Methyl-D-erythritol 2,4-cyclodiphosphate + 2 Reduced ferredoxin <=> 1-Hydroxy-2-methyl-2-butenyl 4-diphosphate + H2O + 2 Oxidized ferredoxin (R08689, EC 1.17.7.1). Catalysed by (E)-4-hydroxy-3-methylbut-2-enyl-diphosphate synthase: ispG (AWH56_000190). Alternatively: 1-Hydroxy-2-methyl-2-butenyl 4-diphosphate + H2O + Oxidized flavodoxin <=> 2-C-Methyl-D-erythritol 2,4-cyclodiphosphate + Reduced flavodoxin (R10859, EC 1.17.7.3). Catalysed by (E)-4-hydroxy-3-methylbut-2-enyl-diphosphate synthase: ispG.
7) 1-Hydroxy-2-methyl-2-butenyl 4-diphosphate <=> Isopentenyl diphosphate. 1-Hydroxy-2-methyl-2-butenyl 4-diphosphate + 2 Reduced ferredoxin + 2 H+ <=> Isopentenyl diphosphate + 2 Oxidized ferredoxin + H2O (R05884, EC 1.17.7.4). Catalysed by 4-hydroxy-3-methylbut-2-en-1-yl diphosphate reductase: AWH56_000265.
8) Isopentenyl diphosphate <=> Dimethylallyl diphosphate (R01123, EC 5.3.3.2). Catalysed by isopentenyl-diphosphate Delta-isomerase: fni (AWH56_024985).

[Heme biosynthesis, bacteria, glutamyl-tRNA => coproporphyrin III => heme (module M00926, complete in this genome)]
1) L-Glutamyl-tRNA(Glu) <=> (S)-4-Amino-5-oxopentanoate. L-Glutamyl-tRNA(Glu) + NADPH + H+ <=> (S)-4-Amino-5-oxopentanoate + tRNA(Glu) + NADP+ (R04109, EC 1.2.1.70). Catalysed by glutamyl-tRNA reductase: hemA (AWH56_014750).
2) (S)-4-Amino-5-oxopentanoate <=> 5-Aminolevulinate. 5-Aminolevulinate <=> (S)-4-Amino-5-oxopentanoate (R02272, EC 5.4.3.8). Catalysed by glutamate-1-semialdehyde 2,1-aminomutase: AWH56_003285, hemL (AWH56_014775).
3) 5-Aminolevulinate <=> Porphobilinogen. 2 5-Aminolevulinate <=> Porphobilinogen + 2 H2O (R00036, EC 4.2.1.24). Catalysed by porphobilinogen synthase: hemB (AWH56_014770).
4) Porphobilinogen <=> Hydroxymethylbilane. 4 Porphobilinogen + H2O <=> Hydroxymethylbilane + 4 Ammonia (R00084, EC 2.5.1.61). Catalysed by hydroxymethylbilane synthase: hemC (AWH56_014760).
5) Hydroxymethylbilane <=> Uroporphyrinogen III. Hydroxymethylbilane <=> Uroporphyrinogen III + H2O (R03165, EC 4.2.1.75). Catalysed by uroporphyrinogen-III synthase: AWH56_014765, AWH56_023425; uroporphyrinogen III methyltransferase / synthase: cobA (AWH56_024035).
6) Uroporphyrinogen III <=> Coproporphyrinogen III. Uroporphyrinogen III <=> Coproporphyrinogen III + 4 CO2 (R03197, EC 4.1.1.37). Catalysed by uroporphyrinogen decarboxylase: hemE (AWH56_001200).
7) Coproporphyrinogen III <=> Coproporphyrin III. Coproporphyrinogen III + 3 Oxygen <=> Coproporphyrin III + 3 Hydrogen peroxide (R04178, EC 1.3.3.15). Catalysed by protoporphyrinogen/coproporphyrinogen III oxidase: hemY (AWH56_001190).
8) Coproporphyrin III <=> Fe-coproporphyrin III. Fe-coproporphyrin III + 2 H+ <=> Coproporphyrin III + Fe2+ (R11329, EC 4.99.1.9). Catalysed by protoporphyrin/coproporphyrin ferrochelatase: hemH (AWH56_001195).
9) Fe-coproporphyrin III <=> Heme. Fe-coproporphyrin III + 2 Hydrogen peroxide <=> Heme + 2 CO2 + 4 H2O (R11522, EC 1.3.98.5). Catalysed by hydrogen peroxide-dependent heme synthase: hemQ (AWH56_006585).

[Siroheme biosynthesis, glutamyl-tRNA => siroheme (module M00846, complete in this genome)]
1) L-Glutamyl-tRNA(Glu) <=> (S)-4-Amino-5-oxopentanoate. Reaction R04109 (hemA), as in step 1 of module M00926.
2) (S)-4-Amino-5-oxopentanoate <=> 5-Aminolevulinate. Reaction R02272 (AWH56_003285, hemL), as in step 2 of module M00926.
3) 5-Aminolevulinate <=> Porphobilinogen. Reaction R00036 (hemB), as in step 3 of module M00926.
4) Porphobilinogen <=> Hydroxymethylbilane. Reaction R00084 (hemC), as in step 4 of module M00926.
5) Hydroxymethylbilane <=> Uroporphyrinogen III. Reaction R03165 (AWH56_014765, AWH56_023425, cobA), as in step 5 of module M00926.
6) Uroporphyrinogen III <=> Precorrin 2. 2 S-Adenosyl-L-methionine + Uroporphyrinogen III <=> 2 S-Adenosyl-L-homocysteine + Precorrin 2 (R03194, EC 2.1.1.107). Catalysed by uroporphyrinogen III methyltransferase / synthase: cobA.
7) Precorrin 2 <=> Sirohydrochlorin. Precorrin 2 + NAD+ <=> Sirohydrochlorin + NADH + H+ (R03947, EC 1.3.1.76). Catalysed by precorrin-2 dehydrogenase: AWH56_023570.
8) Sirohydrochlorin <=> Siroheme. Siroheme + 2 H+ <=> Fe2+ + Sirohydrochlorin (R02864, EC 4.99.1.4). Catalysed by sirohydrochlorin ferrochelatase: AWH56_024030.

[PreQ1 biosynthesis, GTP => 7-Aminomethyl-7-deazaguanine (module M00988, complete in this genome)]
1) GTP <=> Formamidopyrimidine nucleoside triphosphate. Reaction R00428 (folE, folE2), as in step 1 of module M00126.
2) Formamidopyrimidine nucleoside triphosphate <=> 2,5-Diaminopyrimidine nucleoside triphosphate. Reaction R05046 (folE, folE2), as in step 2 of module M00126.
3) 2,5-Diaminopyrimidine nucleoside triphosphate <=> 2,5-Diamino-6-(5'-triphosphoryl-3',4'-trihydroxy-2'-oxopentyl)-amino-4-oxopyrimidine. Reaction R05048 (folE, folE2), as in step 3 of module M00126.
4) 2,5-Diamino-6-(5'-triphosphoryl-3',4'-trihydroxy-2'-oxopentyl)-amino-4-oxopyrimidine <=> 7,8-Dihydroneopterin 3'-triphosphate. Reaction R04639 (folE, folE2), as in step 4 of module M00126.
5) 7,8-Dihydroneopterin 3'-triphosphate <=> 6-Carboxy-5,6,7,8-tetrahydropterin. 7,8-Dihydroneopterin 3'-triphosphate + H2O <=> 6-Carboxy-5,6,7,8-tetrahydropterin + Acetaldehyde + Triphosphate (R09959, EC 4.1.2.50). Catalysed by 6-pyruvoyltetrahydropterin/6-carboxytetrahydropterin synthase: queD (AWH56_006995).
6) 6-Carboxy-5,6,7,8-tetrahydropterin <=> 7-Carboxy-7-carbaguanine. 6-Carboxy-5,6,7,8-tetrahydropterin <=> 7-Carboxy-7-carbaguanine + Ammonia (R10002, EC 4.3.99.3). Catalysed by 7-carboxy-7-deazaguanine synthase: queE (AWH56_006990).
7) 7-Carboxy-7-carbaguanine <=> 7-Cyano-7-carbaguanine. 2 ATP + Ammonia + 7-Carboxy-7-carbaguanine <=> 2 AMP + 2 Diphosphate + 7-Cyano-7-carbaguanine (R09978, EC 6.3.4.20). Catalysed by 7-cyano-7-deazaguanine synthase: queC (AWH56_007000).
8) 7-Cyano-7-carbaguanine <=> 7-Aminomethyl-7-carbaguanine. 7-Aminomethyl-7-carbaguanine + 2 NADP+ <=> 7-Cyano-7-carbaguanine + 2 NADPH + 2 H+ (R07605, EC 1.7.1.13). Catalysed by 7-cyano-7-deazaguanine reductase: queF (AWH56_006985).

[Shikimate pathway, phosphoenolpyruvate + erythrose-4P => chorismate (module M00022, complete in this genome)]
1) Phosphoenolpyruvate + D-Erythrose 4-phosphate <=> 2-Dehydro-3-deoxy-D-arabino-heptonate 7-phosphate. Phosphoenolpyruvate + D-Erythrose 4-phosphate + H2O <=> 2-Dehydro-3-deoxy-D-arabino-heptonate 7-phosphate + Orthophosphate (R01826, EC 2.5.1.54). Catalysed by 3-deoxy-7-phosphoheptulonate synthase / chorismate mutase: AWH56_013980.
2) 2-Dehydro-3-deoxy-D-arabino-heptonate 7-phosphate <=> 3-Dehydroquinate. 2-Dehydro-3-deoxy-D-arabino-heptonate 7-phosphate <=> 3-Dehydroquinate + Orthophosphate (R03083, EC 4.2.3.4). Catalysed by 3-dehydroquinate synthase: aroB (AWH56_024875).
3) 3-Dehydroquinate <=> 3-Dehydroshikimate. 3-Dehydroquinate <=> 3-Dehydroshikimate + H2O (R03084, EC 4.2.1.10). Catalysed by 3-dehydroquinate dehydratase II: aroQ (AWH56_026175).
4) 3-Dehydroshikimate <=> Shikimate. Shikimate + NADP+ <=> 3-Dehydroshikimate + NADPH + H+ (R02413, EC 1.1.1.25). Catalysed by shikimate dehydrogenase: aroE (AWH56_000535).
5) Shikimate <=> Shikimate 3-phosphate. ATP + Shikimate <=> ADP + Shikimate 3-phosphate (R02412, EC 2.7.1.71). Catalysed by shikimate kinase: AWH56_026255.
6) Shikimate 3-phosphate <=> 5-O-(1-Carboxyvinyl)-3-phosphoshikimate. Phosphoenolpyruvate + Shikimate 3-phosphate <=> Orthophosphate + 5-O-(1-Carboxyvinyl)-3-phosphoshikimate (R03460, EC 2.5.1.19). Catalysed by 3-phosphoshikimate 1-carboxyvinyltransferase: aroA (AWH56_024825).
7) 5-O-(1-Carboxyvinyl)-3-phosphoshikimate <=> Chorismate. 5-O-(1-Carboxyvinyl)-3-phosphoshikimate <=> Chorismate + Orthophosphate (R01714, EC 4.2.3.5). Catalysed by chorismate synthase: aroC (AWH56_024880).

[UDP-MurNAc biosynthesis, Fru-6P => UDP-MurNAc (module M00995, complete in this genome)]
1) D-Fructose 6-phosphate <=> D-Glucosamine 6-phosphate. L-Glutamine + D-Fructose 6-phosphate <=> L-Glutamate + D-Glucosamine 6-phosphate (R00768, EC 2.6.1.16). Catalysed by glutamine---fructose-6-phosphate transaminase (isomerizing): glmS (AWH56_008355).
2) D-Glucosamine 6-phosphate <=> alpha-D-Glucosamine 1-phosphate. alpha-D-Glucosamine 1-phosphate <=> D-Glucosamine 6-phosphate (R02060, EC 5.4.2.10). Catalysed by phosphoglucosamine mutase: glmM (AWH56_008350).
3) alpha-D-Glucosamine 1-phosphate <=> N-Acetyl-alpha-D-glucosamine 1-phosphate. Acetyl-CoA + alpha-D-Glucosamine 1-phosphate <=> CoA + N-Acetyl-alpha-D-glucosamine 1-phosphate (R05332, EC 2.3.1.157). Catalysed by bifunctional UDP-N-acetylglucosamine pyrophosphorylase / glucosamine-1-phosphate N-acetyltransferase: glmU (AWH56_007560).
4) N-Acetyl-alpha-D-glucosamine 1-phosphate <=> UDP-N-acetyl-alpha-D-glucosamine. UTP + N-Acetyl-alpha-D-glucosamine 1-phosphate <=> Diphosphate + UDP-N-acetyl-alpha-D-glucosamine (R00416, EC 2.7.7.23). Catalysed by bifunctional UDP-N-acetylglucosamine pyrophosphorylase / glucosamine-1-phosphate N-acetyltransferase: glmU.
5) UDP-N-acetyl-alpha-D-glucosamine <=> UDP-N-acetyl-3-(1-carboxyvinyl)-D-glucosamine. Phosphoenolpyruvate + UDP-N-acetyl-alpha-D-glucosamine <=> UDP-N-acetyl-3-(1-carboxyvinyl)-D-glucosamine + Orthophosphate (R00660, EC 2.5.1.7). Catalysed by UDP-N-acetylglucosamine 1-carboxyvinyltransferase: murA (AWH56_006200), AWH56_006420.
6) UDP-N-acetyl-3-(1-carboxyvinyl)-D-glucosamine <=> UDP-N-acetylmuramate. UDP-N-acetylmuramate + NAD+ <=> UDP-N-acetyl-3-(1-carboxyvinyl)-D-glucosamine + NADH + H+ (R03191, EC 1.3.1.98). Catalysed by UDP-N-acetylmuramate dehydrogenase: murB (AWH56_016810). Alternatively: UDP-N-acetylmuramate + NADP+ <=> UDP-N-acetyl-3-(1-carboxyvinyl)-D-glucosamine + NADPH + H+ (R03192, EC 1.3.1.98). Catalysed by UDP-N-acetylmuramate dehydrogenase: murB.

[Ornithine biosynthesis, glutamate => ornithine (module M00028, complete in this genome)]
1) L-Glutamate <=> N-Acetyl-L-glutamate. Acetyl-CoA + L-Glutamate <=> CoA + N-Acetyl-L-glutamate (R00259, EC 2.3.1.1). Catalysed by amino-acid N-acetyltransferase: AWH56_006375; glutamate N-acetyltransferase / amino-acid N-acetyltransferase: argJ (AWH56_015485).
2) N-Acetyl-L-glutamate <=> N-Acetyl-L-glutamate 5-phosphate. ATP + N-Acetyl-L-glutamate <=> ADP + N-Acetyl-L-glutamate 5-phosphate (R02649, EC 2.7.2.8). Catalysed by acetylglutamate kinase: argB (AWH56_015490).
3) N-Acetyl-L-glutamate 5-phosphate <=> N-Acetyl-L-glutamate 5-semialdehyde. N-Acetyl-L-glutamate 5-semialdehyde + Orthophosphate + NADP+ <=> N-Acetyl-L-glutamate 5-phosphate + NADPH + H+ (R03443, EC 1.2.1.38). Catalysed by N-acetyl-gamma-glutamyl-phosphate reductase: argC (AWH56_015480).
4) N-Acetyl-L-glutamate 5-semialdehyde <=> N-Acetylornithine. N-Acetylornithine + 2-Oxoglutarate <=> N-Acetyl-L-glutamate 5-semialdehyde + L-Glutamate (R02283, EC 2.6.1.11). Catalysed by acetylornithine/N-succinyldiaminopimelate aminotransferase: AWH56_015495.
5) N-Acetylornithine <=> L-Ornithine. N-Acetylornithine + H2O <=> Acetate + L-Ornithine (R00669, EC 3.5.1.16). Catalysed by acetylornithine deacetylase: AWH56_019850. Alternatively: N-Acetylornithine + L-Glutamate <=> L-Ornithine + N-Acetyl-L-glutamate (R02282, EC 2.3.1.35). Catalysed by glutamate N-acetyltransferase / amino-acid N-acetyltransferase: argJ.

[Glyoxylate cycle (module M00012, complete in this genome)]
1) Acetyl-CoA + Oxaloacetate <=> Citrate. Reaction R00351 (citZ), as in step 1 of module M00009.
2) Citrate <=> cis-Aconitate. Reaction R01325 (acnA), as in step 2 of module M00009.
3) cis-Aconitate <=> Isocitrate. Reaction R01900 (acnA), as in step 2 of module M00009.
4) Isocitrate <=> Glyoxylate. Isocitrate <=> Succinate + Glyoxylate (R00479, EC 4.1.3.1). Catalysed by isocitrate/methylisocitrate lyase: aceA (AWH56_016355).
5) Acetyl-CoA + Glyoxylate <=> (S)-Malate. (S)-Malate + CoA <=> Acetyl-CoA + H2O + Glyoxylate (R00472, EC 2.3.3.9). Catalysed by malate synthase: AWH56_016165.
6) (S)-Malate <=> Oxaloacetate. Reaction R00342 (mdh), as in step 10 of module M00009.

[Guanine ribonucleotide biosynthesis, IMP => GDP,GTP (module M00050, complete in this genome)]
1) IMP <=> Xanthosine 5'-phosphate. IMP + NAD+ + H2O <=> Xanthosine 5'-phosphate + NADH + H+ (R01130, EC 1.1.1.205). Catalysed by IMP dehydrogenase: guaB (AWH56_007200).
2) Xanthosine 5'-phosphate <=> GMP. ATP + Xanthosine 5'-phosphate + Ammonia <=> AMP + Diphosphate + GMP (R01230, EC 6.3.5.2). Catalysed by GMP synthase (glutamine-hydrolysing): guaA (AWH56_009755). Alternatively: ATP + Xanthosine 5'-phosphate + L-Glutamine + H2O <=> AMP + Diphosphate + GMP + L-Glutamate (R01231, EC 6.3.5.2). Catalysed by GMP synthase (glutamine-hydrolysing): guaA.
3) GMP <=> GDP. ATP + GMP <=> ADP + GDP (R00332, EC 2.7.4.8). Catalysed by guanylate kinase: gmk (AWH56_017000), AWH56_024560.
4) GDP <=> GTP. ATP + GDP <=> ADP + GTP (R00330, EC 2.7.4.6). Catalysed by nucleoside-diphosphate kinase: ndk (AWH56_024890).

[Pyrimidine ribonucleotide biosynthesis, UMP => UDP/UTP,CDP/CTP (module M00052, complete in this genome)]
1) UMP <=> UDP. ATP + UMP <=> ADP + UDP (R00158, EC 2.7.4.22). Catalysed by uridylate kinase: pyrH (AWH56_017480).
2) UDP <=> UTP. ATP + UDP <=> ADP + UTP (R00156, EC 2.7.4.6). Catalysed by nucleoside-diphosphate kinase: ndk.
3) UTP <=> CTP. ATP + UTP + Ammonia <=> ADP + Orthophosphate + CTP (R00571, EC 6.3.4.2). Catalysed by CTP synthase: AWH56_006440. Alternatively: ATP + UTP + L-Glutamine + H2O <=> ADP + Orthophosphate + CTP + L-Glutamate (R00573, EC 6.3.4.2). Catalysed by CTP synthase: AWH56_006440.
4) CTP <=> CDP. ATP + CDP <=> ADP + CTP (R00570, EC 2.7.4.6). Catalysed by nucleoside-diphosphate kinase: ndk.

[Ectoine biosynthesis, aspartate => ectoine (module M00033, complete in this genome)]
1) L-Aspartate <=> 4-Phospho-L-aspartate. Reaction R00480 (AWH56_014580, dapG, AWH56_025770), as in step 1 of module M00525.
2) 4-Phospho-L-aspartate <=> L-Aspartate 4-semialdehyde. Reaction R02291 (asd), as in step 2 of module M00525.
3) L-Aspartate 4-semialdehyde <=> L-2,4-Diaminobutanoate. L-Glutamate + L-Aspartate 4-semialdehyde <=> 2-Oxoglutarate + L-2,4-Diaminobutanoate (R06977, EC 2.6.1.76). Catalysed by diaminobutyrate-2-oxoglutarate transaminase: ectB (AWH56_003495).
